Propanoate Metabolism in Bacteroides thetaiotaomicron VPI-5482
Subsystem of modelJoint_HS_ALL_c400 (opencobra/cobratoolbox), a genome-scale metabolic model of Bacteroides thetaiotaomicron VPI-5482. It holds 11 reactions and 19 genes.

1. 2HBO
   HSnad + HS2hb <=> HSh + HSnadh + HS2obut  (cytosol)
   Genes: (92483.1) or (3948.2) or (55293.1) or (3945.1 and 3939.1) or (3939.1) or (160287.1) or (3945.1) or (3948.1)

2. 3HPPD
   HSnad + HS3hpp <=> HSh + HSnadh + HSmsa  (cytosol)

3. ACCOALm
   HScoa + HSatp + HSppa => HSppcoa + HSamp + HSppi  (mitochondrion)
   Genes: 84532.1

4. PPCOAOm
   HSppcoa + HSfad => HSfadh2 + HSprpncoa  (mitochondrion)
   Genes: (80724.1) or (27034.1) or (36.1) or (35.1) or (84129.1) or (34.1) or (28976.1)

5. ADCim
   HSh + HSacac => HSco2 + HSacetone  (mitochondrion)

6. MICITDr
   HSh2o + HS2mcacn <=> HSmicit  (cytosol)

7. MMSAD3m
   HScoa + HSnad + HSmsa => HSnadh + HSco2 + HSaccoa  (mitochondrion)
   Genes: 4329.1

8. AACOAT
   HSatp + HScoa + HSacac <=> HSaacoa + HSamp + HSppi  (cytosol)
   Genes: 65985.1

9. ACCOAL
   HSatp + HScoa + HSppa => HSadp + HSpi + HSppcoa  (cytosol)
   Genes: (55902.1) or (55902.2)

10. MCITS
   HSh2o + HSppcoa + HSoaa => HSh + HS2mcit + HScoa  (cytosol)

11. ACS2
   HSatp + HScoa + HSppa => HSamp + HSppi + HSppcoa  (cytosol)
   Genes: (55902.1) or (65985.1) or (55902.2)